iHsaEC21 (MSBIDynamics/HMPV-Host-VBOF): mRNA capping I
Organism: an organism or community that the file does not name
3 reactions and 2 genes.
The model file names no subsystems; reactions are grouped by the subsystem or pathway that their identifiers have in BiGG, VMH, KEGG or MetaCyc, so a group may be only a fragment of its pathway.

1. POLYNUCLEOTIDE-5-PHOSPHATASE-RXN, EC 3.1.3.33
   H2O + a 5'-triphospho-purine-[mRNA] ⇌ a diphospho-5'-purine-3'-[mRNA] + Phosphate + H+  (CCO-CYTOSOL)
   Genes: RNGTT [HS03479]
   KEGG R02249

2. MRNA-GUANYLYLTRANSFERASE-RXN, EC 2.7.7.50
   a diphospho-5'-purine-3'-[mRNA] + GTP + H+ ⇌ a 5'-(5'-triphosphoguanosine)-purine-[mRNA] + Diphosphate  (CCO-CYTOSOL)
   Genes: RNGTT [HS03479]
   KEGG R03828

3. MRNA-GUANINE-N7--METHYLTRANSFERASE-RXN, EC 2.1.1.56
   a 5'-(5'-triphosphoguanosine)-purine-[mRNA] + S-Adenosyl-L-methionine ⇌ S-adenosyl-L-homocysteine + a 5'-(N7-methyl 5'-triphosphoguanosine)-(purine-ribonucleotide)-[mRNA]  (CCO-CYTOSOL)
   Genes: RNMT [HS02296]
   KEGG R03805